# Microbial metabolism in diverse environments - Sulfurospirillum diekertiae JPD-1
KEGG pathway sulj01120
Organism: Sulfurospirillum diekertiae JPD-1 (Prokaryotes > Bacteria > Campylobacterota > Sulfurospirillum)
The steps and any description are KEGG's general ones. This genome's genes are matched to them by orthology.
Class: Pathway map

Pentose phosphate pathway, non-oxidative phase, fructose-6P => ribose-5P (module M00007, complete in this genome):
Step 1: D-Fructose 6-phosphate + D-Glyceraldehyde 3-phosphate <=> D-Erythrose 4-phosphate + D-Xylulose 5-phosphate (R01067, EC 2.2.1.1). Catalysed by transketolase: SJPD1_2405.
Step 2: D-Erythrose 4-phosphate + D-Fructose 6-phosphate <=> Sedoheptulose 7-phosphate + D-Glyceraldehyde 3-phosphate. Sedoheptulose 7-phosphate + D-Glyceraldehyde 3-phosphate <=> D-Erythrose 4-phosphate + D-Fructose 6-phosphate (R08575, EC 2.2.1.2). Catalysed by transaldolase: SJPD1_0243.
Step 3: Sedoheptulose 7-phosphate + D-Glyceraldehyde 3-phosphate <=> D-Ribose 5-phosphate + D-Xylulose 5-phosphate (R01641, EC 2.2.1.1). Catalysed by transketolase: SJPD1_2405.
Step 4: D-Xylulose 5-phosphate <=> D-Ribulose 5-phosphate. D-Ribulose 5-phosphate <=> D-Xylulose 5-phosphate (R01529, EC 5.1.3.1). Catalysed by ribulose-phosphate 3-epimerase: SJPD1_1993.
Step 5: D-Ribulose 5-phosphate <=> D-Ribose 5-phosphate. D-Ribose 5-phosphate <=> D-Ribulose 5-phosphate (R01056, EC 5.3.1.6). Catalysed by ribose 5-phosphate isomerase B: SJPD1_1132.

Dissimilatory nitrate reduction, nitrate => ammonia (module M00530, complete in this genome):
Step 1: Nitrate => Nitrite. Nitrite + Acceptor + H2O <=> Nitrate + Reduced acceptor (R00798, EC 1.7.99.-). Catalysed by nitrate reductase (cytochrome): SJPD1_0874; nitrate reductase (cytochrome), electron transfer subunit: SJPD1_0877. Alternatively: 2 Ferrocytochrome + Nitrate <=> 2 Ferricytochrome + Nitrite + H2O (R03071, EC 1.9.6.1). Catalysed by nitrate reductase (cytochrome): SJPD1_0874.
Step 2: Nitrite <=> Ammonia. Ammonia + 2 H2O + 6 Ferricytochrome c <=> Nitrite + 6 Ferrocytochrome c + 6 H+ (R05712, EC 1.7.2.2). Catalysed by nitrite reductase (cytochrome c-552): SJPD1_0846; cytochrome c nitrite reductase small subunit: SJPD1_0845.

Phosphate acetyltransferase-acetate kinase pathway, acetyl-CoA => acetate (module M00579, complete in this genome):
Step 1: Acetyl-CoA <=> Acetyl phosphate. Acetyl-CoA + Orthophosphate <=> CoA + Acetyl phosphate (R00230, EC 2.3.1.8). Catalysed by phosphate acetyltransferase: SJPD1_1460.
Step 2: Acetyl phosphate <=> Acetate. ATP + Acetate <=> ADP + Acetyl phosphate (R00315, EC 2.7.2.1). Catalysed by acetate kinase: SJPD1_1461.

Reductive citrate cycle (Arnon-Buchanan cycle) (module M00173, partly present):
Step 1: Acetyl-CoA <=> Pyruvate. 2 Reduced ferredoxin + Acetyl-CoA + CO2 + 2 H+ <=> 2 Oxidized ferredoxin + Pyruvate + CoA (R01196, EC 1.2.7.1, 1.2.7.11). Catalysed by 2-oxoglutarate/2-oxoacid ferredoxin oxidoreductase subunit alpha: SJPD1_1425; 2-oxoglutarate/2-oxoacid ferredoxin oxidoreductase subunit beta: SJPD1_1426; pyruvate-ferredoxin/flavodoxin oxidoreductase: SJPD1_2361. Alternatively: Pyruvate + CoA + Oxidized flavodoxin <=> Acetyl-CoA + CO2 + Reduced flavodoxin (R10866, EC 1.2.8.1). Catalysed by pyruvate-ferredoxin/flavodoxin oxidoreductase: SJPD1_2361.
Step 2: Pyruvate <=> Phosphoenolpyruvate. ATP + Pyruvate + H2O <=> AMP + Phosphoenolpyruvate + Orthophosphate (R00199, EC 2.7.9.2). Catalysed by pyruvate, water dikinase: SJPD1_1573.
Step 3: Phosphoenolpyruvate <=> Oxaloacetate. Reaction R00345. No gene is listed for this step.
- Alternative to steps 2-3: Pyruvate <=> Oxaloacetate. ATP + Pyruvate + HCO3- <=> ADP + Orthophosphate + Oxaloacetate (R00344, EC 6.4.1.1). Catalysed by pyruvate carboxylase subunit A: SJPD1_2308; pyruvate carboxylase subunit B: SJPD1_0722.
Step 4: Oxaloacetate <=> (S)-Malate. (S)-Malate + NAD+ <=> Oxaloacetate + NADH + H+ (R00342, EC 1.1.1.37). Catalysed by malate dehydrogenase: SJPD1_1421.
Step 5: (S)-Malate <=> Fumarate. (S)-Malate <=> Fumarate + H2O (R01082, EC 4.2.1.2). Catalysed by fumarate hydratase subunit alpha: SJPD1_1642; fumarate hydratase subunit beta: SJPD1_1641; fumarate hydratase, class II: SJPD1_1431.
Step 6: Fumarate <=> Succinate. Quinone + Succinate <=> Hydroquinone + Fumarate (R02164, EC 1.3.5.1). Catalysed by succinate dehydrogenase flavoprotein subunit: SJPD1_0506; succinate dehydrogenase iron-sulfur subunit: SJPD1_0841; succinate dehydrogenase cytochrome b subunit: SJPD1_0842, SJPD1_1321; succinate dehydrogenase iron-sulfur subunit: SJPD1_0507; succinate dehydrogenase subunit C: SJPD1_0505.
Step 7: Succinate <=> Succinyl-CoA. ATP + Succinate + CoA <=> ADP + Orthophosphate + Succinyl-CoA (R00405, EC 6.2.1.5). Catalysed by succinyl-CoA synthetase alpha subunit: SJPD1_1423; succinyl-CoA synthetase beta subunit: SJPD1_1422.
Step 8: Succinyl-CoA <=> 2-Oxoglutarate. 2 Reduced ferredoxin + Succinyl-CoA + CO2 + 2 H+ <=> 2 Oxidized ferredoxin + 2-Oxoglutarate + CoA (R01197, EC 1.2.7.11, 1.2.7.3). Catalysed by 2-oxoglutarate/2-oxoacid ferredoxin oxidoreductase subunit alpha: SJPD1_1425; 2-oxoglutarate/2-oxoacid ferredoxin oxidoreductase subunit beta: SJPD1_1426; 2-oxoglutarate ferredoxin oxidoreductase subunit delta: SJPD1_1424; 2-oxoglutarate ferredoxin oxidoreductase subunit gamma: SJPD1_1427.
Step 9: 2-Oxoglutarate <=> Isocitrate. Isocitrate + NADP+ <=> 2-Oxoglutarate + CO2 + NADPH + H+ (R00267, EC 1.1.1.42). Catalysed by isocitrate dehydrogenase: SJPD1_1420.
Step 10: Isocitrate <=> cis-Aconitate. Isocitrate <=> cis-Aconitate + H2O (R01900, EC 4.2.1.3). Catalysed by aconitate hydratase 2 / 2-methylisocitrate dehydratase: SJPD1_1571.
Step 11: cis-Aconitate <=> Citrate. Citrate <=> cis-Aconitate + H2O (R01325, EC 4.2.1.3). Catalysed by aconitate hydratase 2 / 2-methylisocitrate dehydratase: SJPD1_1571.
Step 12: Citrate <=> (3S)-Citryl-CoA. Reaction R01322. No gene is listed for this step.
Step 13: (3S)-Citryl-CoA <=> Oxaloacetate + Acetyl-CoA. Reaction R00354. No gene is listed for this step.

Reductive pentose phosphate cycle (Calvin cycle) (module M00165, partly present):
Step 1: CO2 + D-Ribulose 1,5-bisphosphate <=> 3-Phospho-D-glycerate. Reaction R00024. No gene is listed for this step.
Step 2: 3-Phospho-D-glycerate <=> 3-Phospho-D-glyceroyl phosphate. ATP + 3-Phospho-D-glycerate <=> ADP + 3-Phospho-D-glyceroyl phosphate (R01512, EC 2.7.2.3). Catalysed by phosphoglycerate kinase: SJPD1_0532.
Step 3: 3-Phospho-D-glyceroyl phosphate <=> D-Glyceraldehyde 3-phosphate. D-Glyceraldehyde 3-phosphate + Orthophosphate + NAD+ <=> 3-Phospho-D-glyceroyl phosphate + NADH + H+ (R01061, EC 1.2.1.12). Catalysed by glyceraldehyde 3-phosphate dehydrogenase (phosphorylating): SJPD1_0531.
Step 4: D-Glyceraldehyde 3-phosphate <=> Glycerone phosphate (R01015, EC 5.3.1.1). Catalysed by triosephosphate isomerase (TIM): SJPD1_0533.
Step 5: D-Glyceraldehyde 3-phosphate + Glycerone phosphate <=> D-Fructose 1,6-bisphosphate. D-Fructose 1,6-bisphosphate <=> Glycerone phosphate + D-Glyceraldehyde 3-phosphate (R01068, EC 4.1.2.13). Catalysed by fructose-bisphosphate aldolase, class II: SJPD1_1700.
Step 6: D-Fructose 1,6-bisphosphate <=> D-Fructose 6-phosphate. D-Fructose 1,6-bisphosphate + H2O <=> D-Fructose 6-phosphate + Orthophosphate (R00762, EC 3.1.3.11). Catalysed by fructose-1,6-bisphosphatase I: SJPD1_0827.
Step 7: D-Fructose 6-phosphate + D-Glyceraldehyde 3-phosphate <=> D-Erythrose 4-phosphate + D-Xylulose 5-phosphate. Reaction R01067 (SJPD1_2405), as in step 1 of module M00007.
Step 8: D-Erythrose 4-phosphate + Glycerone phosphate <=> Sedoheptulose 1,7-bisphosphate. Sedoheptulose 1,7-bisphosphate <=> Glycerone phosphate + D-Erythrose 4-phosphate (R01829, EC 4.1.2.13). Catalysed by fructose-bisphosphate aldolase, class II: SJPD1_1700.
Step 9: From the product of step 7: D-Erythrose 4-phosphate + D-Fructose 6-phosphate <=> Sedoheptulose 7-phosphate + D-Glyceraldehyde 3-phosphate. Reaction R08575 (SJPD1_0243), as in step 2 of module M00007.
Step 10: From the product of step 8: Sedoheptulose 1,7-bisphosphate <=> Sedoheptulose 7-phosphate. Reaction R01845. No gene is listed for this step.
Step 11: Sedoheptulose 7-phosphate + D-Glyceraldehyde 3-phosphate <=> D-Ribose 5-phosphate + D-Xylulose 5-phosphate. Reaction R01641 (SJPD1_2405), as in step 3 of module M00007.
Step 12: D-Ribose 5-phosphate <=> D-Ribulose 5-phosphate. Reaction R01056 (SJPD1_1132), as in step 5 of module M00007.
Step 13: From the product of step 11: D-Xylulose 5-phosphate <=> D-Ribulose 5-phosphate. Reaction R01529 (SJPD1_1993), as in step 4 of module M00007.
Step 14: D-Ribulose 5-phosphate <=> D-Ribulose 1,5-bisphosphate. Reaction R01523. No gene is listed for this step.

Pentose phosphate pathway (Pentose phosphate cycle) (module M00004, partly present):
Step 1: beta-D-Glucose 6-phosphate <=> D-Glucono-1,5-lactone 6-phosphate. Reaction R02736 or R10907. No gene is listed for this step.
Step 2: D-Glucono-1,5-lactone 6-phosphate <=> 6-Phospho-D-gluconate. Reaction R02035. No gene is listed for this step.
Step 3: 6-Phospho-D-gluconate <=> D-Ribulose 5-phosphate. Reaction R01528 or R10221. No gene is listed for this step.
Step 4: D-Ribulose 5-phosphate <=> D-Xylulose 5-phosphate. Reaction R01529 (SJPD1_1993), as in step 4 of module M00007.
Step 5: From the product of step 3: D-Ribulose 5-phosphate <=> D-Ribose 5-phosphate. Reaction R01056 (SJPD1_1132), as in step 5 of module M00007.
Step 6: D-Ribose 5-phosphate + D-Xylulose 5-phosphate <=> Sedoheptulose 7-phosphate + D-Glyceraldehyde 3-phosphate. Reaction R01641 (SJPD1_2405), as in step 3 of module M00007.
Step 7: Sedoheptulose 7-phosphate + D-Glyceraldehyde 3-phosphate <=> D-Erythrose 4-phosphate + D-Fructose 6-phosphate. Reaction R08575 (SJPD1_0243), as in step 2 of module M00007.
Step 8: D-Erythrose 4-phosphate + D-Xylulose 5-phosphate <=> D-Fructose 6-phosphate + D-Glyceraldehyde 3-phosphate. Reaction R01067 (SJPD1_2405), as in step 1 of module M00007.
Step 9: D-Fructose 6-phosphate <=> alpha-D-Glucose 6-phosphate. alpha-D-Glucose 6-phosphate <=> D-Fructose 6-phosphate (R13199, EC 5.3.1.9). Catalysed by glucose-6-phosphate isomerase: SJPD1_1398.
Step 10: alpha-D-Glucose 6-phosphate <=> beta-D-Glucose 6-phosphate (R02739, EC 5.1.3.15, 5.3.1.9). Catalysed by glucose-6-phosphate 1-epimerase: SJPD1_1392; glucose-6-phosphate isomerase: SJPD1_1398.

Methylcitrate cycle (module M00982, partly present):
Step 1: Oxaloacetate + Propanoyl-CoA <=> 2-Methylcitrate. 2-Methylcitrate + CoA <=> Propanoyl-CoA + Oxaloacetate + H2O (R00931, EC 2.3.3.5). Catalysed by 2-methylcitrate synthase: SJPD1_1931.
Step 2: 2-Methylcitrate <=> 2-Methyl-trans-aconitate. Reaction R11263. No gene is listed for this step.
Step 3: 2-Methyl-trans-aconitate <=> (Z)-But-2-ene-1,2,3-tricarboxylate. Reaction R11264. No gene is listed for this step.
- Alternative to steps 2-3: 2-Methylcitrate <=> (Z)-But-2-ene-1,2,3-tricarboxylate. 2-Methylcitrate <=> (Z)-But-2-ene-1,2,3-tricarboxylate + H2O (R04424, EC 4.2.1.79). Catalysed by 2-methylcitrate dehydratase: SJPD1_1932.
Step 4: (Z)-But-2-ene-1,2,3-tricarboxylate <=> (2S,3R)-3-Hydroxybutane-1,2,3-tricarboxylate. (2S,3R)-3-Hydroxybutane-1,2,3-tricarboxylate <=> (Z)-But-2-ene-1,2,3-tricarboxylate + H2O (R04425, EC 4.2.1.99). Catalysed by aconitate hydratase 2 / 2-methylisocitrate dehydratase: SJPD1_1571.
Step 5: (2S,3R)-3-Hydroxybutane-1,2,3-tricarboxylate <=> Succinate. (2S,3R)-3-Hydroxybutane-1,2,3-tricarboxylate <=> Pyruvate + Succinate (R00409, EC 4.1.3.30). Catalysed by methylisocitrate lyase: SJPD1_1930.
Step 6: Succinate <=> Fumarate. Reaction R02164 (SJPD1_0506, SJPD1_0841, SJPD1_0842, SJPD1_1321, SJPD1_0507, SJPD1_0505), as in step 6 of module M00173.
Step 7: Fumarate <=> (S)-Malate. Reaction R01082 (SJPD1_1642, SJPD1_1641, SJPD1_1431), as in step 5 of module M00173.
Step 8: (S)-Malate <=> Oxaloacetate. Reaction R00342 (SJPD1_1421), as in step 4 of module M00173. Alternatively: (S)-Malate + Quinone <=> Oxaloacetate + Hydroquinone (R00361, EC 1.1.5.4). Catalysed by malate dehydrogenase (quinone): SJPD1_0604.

Assimilatory sulfate reduction, sulfate => H2S (module M00176, partly present):
Step 1: Sulfate <=> Adenylyl sulfate. ATP + Sulfate <=> Diphosphate + Adenylyl sulfate (R00529, EC 2.7.7.4). Catalysed by sulfate adenylyltransferase subunit 1: SJPD1_2759; sulfate adenylyltransferase subunit 2: SJPD1_2758; sulfate adenylyltransferase: SJPD1_2164.
Step 2: Adenylyl sulfate <=> 3'-Phosphoadenylyl sulfate. Reaction R00509. No gene is listed for this step.
Step 3: 3'-Phosphoadenylyl sulfate <=> Sulfite. Thioredoxin + 3'-Phosphoadenylyl sulfate <=> Thioredoxin disulfide + Sulfite + Adenosine 3',5'-bisphosphate (R02021, EC 1.8.4.8). Catalysed by phosphoadenosine phosphosulfate reductase: SJPD1_2757.
Step 4: Sulfite <=> Hydrogen sulfide. Hydrogen sulfide + 6 Oxidized ferredoxin + 3 H2O <=> Sulfite + 6 Reduced ferredoxin + 6 H+ (R00859, EC 1.8.7.1). Catalysed by sulfite reductase (ferredoxin): SJPD1_2763.

Further reactions:
- Acetyl-CoA <=> Malonyl-CoA. ATP + Acetyl-CoA + HCO3- <=> ADP + Orthophosphate + Malonyl-CoA (R00742, EC 6.4.1.2). Catalysed by acetyl-CoA carboxylase, biotin carboxylase subunit: SJPD1_2782; acetyl-CoA carboxylase carboxyl transferase subunit alpha: SJPD1_2277; acetyl-CoA carboxylase carboxyl transferase subunit beta: SJPD1_0642; acetyl-CoA carboxylase biotin carboxyl carrier protein: SJPD1_2783.
- 2-Hydroxymuconate <=> gamma-Oxalocrotonate (R03966, EC 5.3.2.6). Catalysed by 4-oxalocrotonate tautomerase: SJPD1_1377.
- 2-Hydroxy-5-methyl-cis,cis-muconate <=> 2-Oxo-5-methyl-cis-muconate (R05389, EC 5.3.2.6). Catalysed by 4-oxalocrotonate tautomerase: SJPD1_1377.
- Oxaloacetate + Acetyl-CoA <=> Citrate. Citrate + CoA <=> Acetyl-CoA + H2O + Oxaloacetate (R00351, EC 2.3.3.1, 2.3.3.5). Catalysed by citrate synthase: SJPD1_2806; 2-methylcitrate synthase: SJPD1_1931.
- Isocitrate <=> Oxalosuccinate. Isocitrate + NADP+ <=> Oxalosuccinate + NADPH + H+ (R01899, EC 1.1.1.42). Catalysed by isocitrate dehydrogenase: SJPD1_1420.
- Oxalosuccinate <=> 2-Oxoglutarate. Oxalosuccinate <=> 2-Oxoglutarate + CO2 (R00268, EC 1.1.1.42). Catalysed by isocitrate dehydrogenase: SJPD1_1420.
- 2-Oxoglutarate <=> L-Glutamate. L-Glutamate + NADP+ + H2O <=> 2-Oxoglutarate + Ammonia + NADPH + H+ (R00248, EC 1.4.1.13, 1.4.1.4). Catalysed by glutamate dehydrogenase (NADP+): SJPD1_2777; glutamate synthase (NADPH) large chain: SJPD1_0639; glutamate synthase (NADPH) small chain: SJPD1_0640, SJPD1_1298, SJPD1_1616.
- L-Glutamate <=> L-threo-3-Methylaspartate. L-threo-3-Methylaspartate <=> L-Glutamate (R00262, EC 5.4.99.1). Catalysed by methylaspartate mutase sigma subunit: SJPD1_1762; methylaspartate mutase epsilon subunit: SJPD1_1761.
- Glycine <=> L-Serine. 5,10-Methylenetetrahydrofolate + Glycine + H2O <=> Tetrahydrofolate + L-Serine (R00945, EC 2.1.2.1). Catalysed by glycine hydroxymethyltransferase: SJPD1_0691, SJPD1_1102.
- D-Glycerate <=> 2-Phospho-D-glycerate. D-Glycerate + ATP <=> 2-Phospho-D-glycerate + ADP (R08572, EC 2.7.1.165). Catalysed by glycerate 2-kinase: SJPD1_2828.
- 2-Phospho-D-glycerate <=> Phosphoenolpyruvate. 2-Phospho-D-glycerate <=> Phosphoenolpyruvate + H2O (R00658, EC 4.2.1.11). Catalysed by enolase 1/2/3: SJPD1_2809.
- Phenylacetic acid <=> Phenylacetyl-CoA. ATP + Phenylacetic acid + CoA <=> AMP + Diphosphate + Phenylacetyl-CoA (R02539, EC 6.2.1.30). Catalysed by phenylacetate-CoA ligase: SJPD1_1355, SJPD1_1357.
- Coenzyme M 7-mercaptoheptanoylthreonine-phosphate heterodisulfide <=> Coenzyme B + Coenzyme M. Coenzyme B + Coenzyme M + 2 Reduced ferredoxin + 2 CO2 + 2 H+ <=> Coenzyme M 7-mercaptoheptanoylthreonine-phosphate heterodisulfide + 2 Oxidized ferredoxin + 2 Formate (R11944, EC 1.8.98.6). Catalysed by formate dehydrogenase (coenzyme F420) alpha subunit: SJPD1_1032.
- Acetate <=> Acetyl-CoA. ATP + Acetate + CoA <=> AMP + Diphosphate + Acetyl-CoA (R00235, EC 6.2.1.1). Catalysed by acetyl-CoA synthetase: SJPD1_1950.
- 10-Formyltetrahydrofolate <=> 5,10-Methenyltetrahydrofolate. 5,10-Methenyltetrahydrofolate + H2O <=> 10-Formyltetrahydrofolate + H+ (R01655, EC 3.5.4.9). Catalysed by methylenetetrahydrofolate dehydrogenase (NADP+) / methenyltetrahydrofolate cyclohydrolase: SJPD1_1135.
- 5,10-Methenyltetrahydrofolate <=> 5,10-Methylenetetrahydrofolate. 5,10-Methylenetetrahydrofolate + NADP+ <=> 5,10-Methenyltetrahydrofolate + NADPH (R01220, EC 1.5.1.5). Catalysed by methylenetetrahydrofolate dehydrogenase (NADP+) / methenyltetrahydrofolate cyclohydrolase: SJPD1_1135.
- (2R)-3-Sulfolactate <=> 3-Sulfopyruvate. (2R)-3-Sulfolactate + NAD+ <=> 3-Sulfopyruvate + NADH + H+ (R07136, EC 1.1.1.37). Catalysed by malate dehydrogenase: SJPD1_1421.
- D-Glyceraldehyde <=> D-Glycerate. D-Glyceraldehyde + H2O + Oxidized ferredoxin <=> D-Glycerate + H+ + Reduced ferredoxin (R08571, EC 1.2.7.5). Catalysed by aldehyde:ferredoxin oxidoreductase: SJPD1_2154.
- L-Aspartate <=> 4-Phospho-L-aspartate. ATP + L-Aspartate <=> ADP + 4-Phospho-L-aspartate (R00480, EC 2.7.2.4). Catalysed by aspartate kinase: SJPD1_1739.
- 4-Phospho-L-aspartate <=> L-Aspartate 4-semialdehyde. L-Aspartate 4-semialdehyde + Orthophosphate + NADP+ <=> 4-Phospho-L-aspartate + NADPH + H+ (R02291, EC 1.2.1.11). Catalysed by aspartate-semialdehyde dehydrogenase: SJPD1_0367.
- Oxaloacetate <=> Phosphoenolpyruvate. ATP + Oxaloacetate <=> ADP + Phosphoenolpyruvate + CO2 (R00341, EC 4.1.1.49). Catalysed by phosphoenolpyruvate carboxykinase (ATP): SJPD1_0723.
- (S)-Malate <=> Pyruvate + CO2. (S)-Malate + NADP+ <=> Pyruvate + CO2 + NADPH + H+ (R00216, EC 1.1.1.40). Catalysed by malate dehydrogenase (oxaloacetate-decarboxylating)(NADP+): SJPD1_2779.
- 2-Oxo-2,3-dihydrofuran-5-acetate <=> 3-Oxoadipate. 2-Oxo-2,3-dihydrofuran-5-acetate + H2O <=> 3-Oxoadipate (R02991, EC 3.1.1.24). Catalysed by 3-oxoadipate enol-lactonase: SJPD1_1864.
- Thiosulfate <=> Tetrathionate. 2 Thiosulfate + 2 Ferricytochrome c <=> Tetrathionate + 2 Ferrocytochrome c (R00029, EC 1.8.2.2). Catalysed by thiosulfate dehydrogenase: SJPD1_0302.
- Nitrous oxide <=> Nitrogen. Nitrogen + 2 Ferricytochrome c + H2O <=> Nitrous oxide + 2 Ferrocytochrome c + 2 H+ (R02804, EC 1.7.2.4). Catalysed by nitrous-oxide reductase: SJPD1_1000.
- Acetaldehyde <=> Acetate. Acetaldehyde + NAD+ + H2O <=> Acetate + NADH + H+ (R00710, EC 1.2.1.3). Catalysed by aldehyde dehydrogenase (NAD+): SJPD1_0185.
- Acetaldehyde <=> Acetate. Acetaldehyde + NADP+ + H2O <=> Acetate + NADPH + H+ (R00711, EC 1.2.1.-). Catalysed by aldehyde dehydrogenase: SJPD1_2710.
- Acetylene <=> Ethylene. Acetylene + Reduced ferredoxin + 2 H+ + ATP + H2O <=> Ethylene + Oxidized ferredoxin + ADP + Orthophosphate (R05496, EC 1.18.6.1). Catalysed by nitrogenase delta subunit: SJPD1_1622; nitrogenase molybdenum-iron protein alpha chain: SJPD1_1286, SJPD1_1623; nitrogenase iron protein NifH: SJPD1_1284; nitrogenase molybdenum-iron protein beta chain: SJPD1_1287, SJPD1_1621.
- Glycolate <=> Glyoxylate. Glycolate + Oxygen <=> Glyoxylate + Hydrogen peroxide (R00475, EC 1.1.3.15). Catalysed by glycolate dehydrogenase FAD-linked subunit: SJPD1_1977; glycolate dehydrogenase iron-sulfur subunit: SJPD1_0497.
- Glycolate <=> Glyoxylate. Glycolate + Acceptor <=> Glyoxylate + Reduced acceptor (R00476, EC 1.1.99.14). Catalysed by glycolate dehydrogenase FAD-linked subunit: SJPD1_1977; glycolate dehydrogenase iron-sulfur subunit: SJPD1_0497.
- Pyruvate <=> Phosphoenolpyruvate. ATP + Pyruvate <=> ADP + Phosphoenolpyruvate (R00200, EC 2.7.1.40). Catalysed by pyruvate kinase: SJPD1_0611.
- L-Glutamate <=> L-Glutamine. 2 L-Glutamate + NADP+ <=> L-Glutamine + 2-Oxoglutarate + NADPH + H+ (R00114, EC 1.4.1.13). Catalysed by glutamate synthase (NADPH) large chain: SJPD1_0639; glutamate synthase (NADPH) small chain: SJPD1_0640, SJPD1_1298, SJPD1_1616.
- L-Glutamate <=> L-Glutamyl-tRNA(Glu). tRNA(Glu) + L-Glutamate + ATP <=> L-Glutamyl-tRNA(Glu) + Diphosphate + AMP (R05578, EC 6.1.1.17). Catalysed by glutamyl-tRNA synthetase: SJPD1_0832, SJPD1_2780.
- L-Glutamyl-tRNA(Glu) <=> (S)-4-Amino-5-oxopentanoate. L-Glutamyl-tRNA(Glu) + NADPH + H+ <=> (S)-4-Amino-5-oxopentanoate + tRNA(Glu) + NADP+ (R04109, EC 1.2.1.70). Catalysed by glutamyl-tRNA reductase: SJPD1_1687.
- (S)-4-Amino-5-oxopentanoate <=> 5-Aminolevulinate. 5-Aminolevulinate <=> (S)-4-Amino-5-oxopentanoate (R02272, EC 5.4.3.8). Catalysed by glutamate-1-semialdehyde 2,1-aminomutase: SJPD1_1137.
- 5-Aminolevulinate <=> Porphobilinogen. 2 5-Aminolevulinate <=> Porphobilinogen + 2 H2O (R00036, EC 4.2.1.24). Catalysed by porphobilinogen synthase: SJPD1_0493.
- Porphobilinogen <=> Hydroxymethylbilane. 4 Porphobilinogen + H2O <=> Hydroxymethylbilane + 4 Ammonia (R00084, EC 2.5.1.61). Catalysed by hydroxymethylbilane synthase: SJPD1_1683.
- Hydroxymethylbilane <=> Uroporphyrinogen III. Hydroxymethylbilane <=> Uroporphyrinogen III + H2O (R03165, EC 4.2.1.75). Catalysed by uroporphyrinogen-III synthase: SJPD1_0713; uroporphyrinogen III methyltransferase / synthase: SJPD1_1540.
- Uroporphyrinogen III <=> Precorrin 2. 2 S-Adenosyl-L-methionine + Uroporphyrinogen III <=> 2 S-Adenosyl-L-homocysteine + Precorrin 2 (R03194, EC 2.1.1.107). Catalysed by uroporphyrin-III C-methyltransferase / precorrin-2 dehydrogenase / sirohydrochlorin ferrochelatase: SJPD1_2764; uroporphyrinogen III methyltransferase / synthase: SJPD1_1540.
- Precorrin 2 <=> Sirohydrochlorin. Precorrin 2 + NAD+ <=> Sirohydrochlorin + NADH + H+ (R03947, EC 1.3.1.76). Catalysed by uroporphyrin-III C-methyltransferase / precorrin-2 dehydrogenase / sirohydrochlorin ferrochelatase: SJPD1_2764.
- 3-Phospho-D-glycerate <=> 3-Phosphonooxypyruvate. 3-Phospho-D-glycerate + NAD+ <=> 3-Phosphonooxypyruvate + NADH + H+ (R01513, EC 1.1.1.95). Catalysed by D-3-phosphoglycerate dehydrogenase / 2-oxoglutarate reductase: SJPD1_0732.
- D-Fructose 6-phosphate <=> D-Erythrose 4-phosphate. D-Fructose 6-phosphate + Orthophosphate <=> Acetyl phosphate + D-Erythrose 4-phosphate + H2O (R00761, EC 4.1.2.22). Catalysed by xylulose-5-phosphate/fructose-6-phosphate phosphoketolase: SJPD1_0397.
- D-Ribose 5-phosphate <=> 5-Phospho-alpha-D-ribose 1-diphosphate. ATP + D-Ribose 5-phosphate <=> AMP + 5-Phospho-alpha-D-ribose 1-diphosphate (R01049, EC 2.7.6.1). Catalysed by ribose-phosphate pyrophosphokinase: SJPD1_0357.
- D-Lysine <=> 6-Amino-2-oxohexanoate. D-Lysine + 2-Oxo acid <=> 6-Amino-2-oxohexanoate + D-Amino acid (R02851, EC 2.6.1.21). Catalysed by D-alanine transaminase: SJPD1_1275.
- L-Serine <=> O-Acetyl-L-serine. L-Serine + Acetyl-CoA <=> O-Acetyl-L-serine + CoA (R00586, EC 2.3.1.30). Catalysed by serine O-acetyltransferase: SJPD1_1624.
- Hydrogen sulfide + O-Acetyl-L-serine <=> Acetate + L-Cysteine. O-Acetyl-L-serine + Hydrogen sulfide <=> L-Cysteine + Acetate (R00897, EC 2.5.1.47). Catalysed by cysteine synthase: SJPD1_1693.
- L-Serine <=> 5,10-Methylenetetrahydromethanopterin. L-Serine + 5,6,7,8-Tetrahydromethanopterin <=> 5,10-Methylenetetrahydromethanopterin + Glycine + H2O (R09099, EC 2.1.2.1). Catalysed by glycine hydroxymethyltransferase: SJPD1_0691, SJPD1_1102.
- 2-Phospho-D-glycerate <=> 3-Phospho-D-glycerate (R01518, EC 5.4.2.12). Catalysed by 2,3-bisphosphoglycerate-independent phosphoglycerate mutase: SJPD1_2281.
- alpha-D-Glucose 6-phosphate <=> beta-D-Fructose 6-phosphate (R02740, EC 5.3.1.9). Catalysed by glucose-6-phosphate isomerase: SJPD1_1398.
- 4-Hydroxybenzoate <=> Phenol. 4-Hydroxybenzoate <=> Phenol + CO2 (R01238, EC 4.1.1.61). Catalysed by flavin prenyltransferase: SJPD1_1629.
- Formate <=> CO2. Formate + NAD+ <=> H+ + CO2 + NADH (R00519, EC 1.17.1.9). Catalysed by formate dehydrogenase major subunit: SJPD1_0040, SJPD1_2558, SJPD1_2585; formate dehydrogenase iron-sulfur subunit: SJPD1_2557, SJPD1_2584; formate dehydrogenase subunit gamma: SJPD1_2556, SJPD1_2583.
- Formate <=> CO2. Formate + Coenzyme F420 <=> CO2 + Reduced coenzyme F420 (R10797, EC 1.17.98.3). Catalysed by formate dehydrogenase (coenzyme F420) alpha subunit: SJPD1_1032.
- 4-Cresol <=> 4-Hydroxybenzaldehyde. 4-Cresol + 4 Oxidized azurin + H2O <=> 4-Hydroxybenzaldehyde + 4 Reduced azurin + 4 H+ (R02675, EC 1.17.9.1). Catalysed by 4-cresol dehydrogenase (hydroxylating) flavoprotein subunit: SJPD1_1025.
- L-Aspartate 4-semialdehyde <=> (2S,4S)-4-Hydroxy-2,3,4,5-tetrahydrodipicolinate. L-Aspartate 4-semialdehyde + Pyruvate <=> (2S,4S)-4-Hydroxy-2,3,4,5-tetrahydrodipicolinate + H2O (R10147, EC 4.3.3.7). Catalysed by 4-hydroxy-tetrahydrodipicolinate synthase: SJPD1_1447.
- Urea <=> HCO3- + Ammonia. Urea + 2 H2O <=> HCO3- + 2 Ammonia (R13420, EC 3.5.1.5). Catalysed by urease subunit alpha: SJPD1_2507; urease subunit gamma/beta: SJPD1_2508.
- Ammonia <=> L-Glutamine. ATP + L-Glutamate + Ammonia <=> ADP + Orthophosphate + L-Glutamine (R00253, EC 6.3.1.2). Catalysed by glutamine synthetase: SJPD1_2049.
- 3'-Phosphoadenylyl sulfate <=> Adenylyl sulfate. 3'-Phosphoadenylyl sulfate + H2O <=> Adenylyl sulfate + Orthophosphate (R00508, EC 3.1.3.7). Catalysed by bifunctional oligoribonuclease and PAP phosphatase NrnA: SJPD1_0285.
- Hydrogen sulfide <=> Polysulfide. n Hydrogen sulfide + n Quinone <=> Polysulfide + n Hydroquinone (R10152, EC 1.8.5.4). Catalysed by sulfide:quinone oxidoreductase: SJPD1_1610, SJPD1_2342.
- Nitrogen <=> Ammonia. 16 ATP + Nitrogen + 8 Reduced ferredoxin + 8 H+ + 16 H2O <=> 16 Orthophosphate + 16 ADP + 8 Oxidized ferredoxin + 2 Ammonia + Hydrogen (R05185, EC 1.18.6.1). Catalysed by nitrogenase delta subunit: SJPD1_1622; nitrogenase molybdenum-iron protein alpha chain: SJPD1_1286, SJPD1_1623; nitrogenase iron protein NifH: SJPD1_1284; nitrogenase molybdenum-iron protein beta chain: SJPD1_1287, SJPD1_1621.
- Thiosulfate <=> Hydrogen sulfide. Thiosulfate + Menaquinol <=> Sulfite + Hydrogen sulfide + Menaquinone (R10149, EC 1.8.5.5). Catalysed by thiosulfate reductase / polysulfide reductase chain A: SJPD1_0305, SJPD1_0309, SJPD1_2864, SJPD1_2871.
- Thiosulfate <=> Tetrathionate. Tetrathionate + 2 e- <=> 2 Thiosulfate (R10150). Catalysed by tetrathionate reductase subunit A: SJPD1_2295; tetrathionate reductase subunit B: SJPD1_2297; tetrathionate reductase subunit C: SJPD1_2296.
- D-Glucose 1-phosphate <=> UDP-glucose. UTP + D-Glucose 1-phosphate <=> Diphosphate + UDP-glucose (R00289, EC 2.7.7.9). Catalysed by UTP--glucose-1-phosphate uridylyltransferase: SJPD1_0077.
- O-Phospho-L-serine <=> L-Serine. O-Phospho-L-serine + H2O <=> L-Serine + Orthophosphate (R00582, EC 3.1.3.3). Catalysed by phosphoserine phosphatase: SJPD1_0242.
- Ethanol <=> Acetaldehyde. Ethanol + NADP+ <=> Acetaldehyde + NADPH + H+ (R00746, EC 1.1.1.2). Catalysed by alcohol dehydrogenase (NADP+): SJPD1_2105.
- D-Fructose 1-phosphate <=> Glycerone phosphate. D-Fructose 1-phosphate <=> Glycerone phosphate + D-Glyceraldehyde (R02568, EC 4.1.2.13). Catalysed by fructose-bisphosphate aldolase, class II: SJPD1_1700.
- D-Glucose 1-phosphate <=> alpha-D-Glucose 6-phosphate (R00959, EC 5.4.2.2). Catalysed by phosphomannomutase / phosphoglucomutase: SJPD1_2241.
- Benzoyl phosphate <=> Benzoate. Benzoyl phosphate + H2O <=> Benzoate + Orthophosphate (R01421, EC 3.6.1.7). Catalysed by acylphosphatase: SJPD1_1458.
- L-Homoserine <=> O-Phospho-L-homoserine. ATP + L-Homoserine <=> ADP + O-Phospho-L-homoserine (R01771, EC 2.7.1.39). Catalysed by homoserine kinase: SJPD1_0290.
- O-Phospho-L-homoserine <=> L-Threonine. O-Phospho-L-homoserine + H2O <=> L-Threonine + Orthophosphate (R01466, EC 4.2.3.1). Catalysed by threonine synthase: SJPD1_1713.
- L-Homoserine <=> L-Aspartate 4-semialdehyde. L-Homoserine + NAD+ <=> L-Aspartate 4-semialdehyde + NADH + H+ (R01773, EC 1.1.1.3). Catalysed by homoserine dehydrogenase: SJPD1_0202.
- L-Homoserine <=> L-Aspartate 4-semialdehyde. L-Homoserine + NADP+ <=> L-Aspartate 4-semialdehyde + NADPH + H+ (R01775, EC 1.1.1.3). Catalysed by homoserine dehydrogenase: SJPD1_0202.
- L-Homoserine <=> O-Succinyl-L-homoserine. Succinyl-CoA + L-Homoserine <=> CoA + O-Succinyl-L-homoserine (R01777, EC 2.3.1.46). Catalysed by homoserine O-acetyltransferase/O-succinyltransferase: SJPD1_0594.
- (S)-Lactate <=> Pyruvate. (S)-Lactate + NAD+ <=> Pyruvate + NADH + H+ (R00703, EC 1.1.1.27). Catalysed by L-lactate dehydrogenase: SJPD1_0396.
- Trimethylamine N-oxide <=> Trimethylamine. Trimethylamine + 2 Ferricytochrome c + H2O <=> Trimethylamine N-oxide + 2 Ferrocytochrome c + 2 H+ (R02560, EC 1.7.2.3). Catalysed by trimethylamine-N-oxide reductase (cytochrome c): SJPD1_0453, SJPD1_0904.
- N-Succinyl-LL-2,6-diaminoheptanedioate <=> LL-2,6-Diaminoheptanedioate. N-Succinyl-LL-2,6-diaminoheptanedioate + H2O <=> Succinate + LL-2,6-Diaminoheptanedioate (R02734, EC 3.5.1.18). Catalysed by succinyl-diaminopimelate desuccinylase: SJPD1_0602.
- LL-2,6-Diaminoheptanedioate <=> meso-2,6-Diaminoheptanedioate (R02735, EC 5.1.1.7). Catalysed by diaminopimelate epimerase: SJPD1_0106.
- meso-2,6-Diaminoheptanedioate <=> L-Lysine. meso-2,6-Diaminoheptanedioate <=> L-Lysine + CO2 (R00451, EC 4.1.1.20). Catalysed by diaminopimelate decarboxylase: SJPD1_0251.
- 4-Hydroxy-3-methoxy-benzaldehyde <=> Vanillate. 4-Hydroxy-3-methoxy-benzaldehyde + NAD+ + H2O <=> Vanillate + NADH + H+ (R05699, EC 1.2.1.67). Catalysed by vanillin dehydrogenase: SJPD1_1020.
- 2-Carboxy-2,5-dihydro-5-oxofuran-2-acetate <=> 2-Oxo-2,3-dihydrofuran-5-acetate. 2-Carboxy-2,5-dihydro-5-oxofuran-2-acetate <=> 2-Oxo-2,3-dihydrofuran-5-acetate + CO2 (R03470, EC 4.1.1.44). Catalysed by 4-carboxymuconolactone decarboxylase: SJPD1_2091, SJPD1_2104.
- D-Allose 6-phosphate <=> D-Allulose 6-phosphate (R09030, EC 5.3.1.6). Catalysed by ribose 5-phosphate isomerase B: SJPD1_1132.
- 2,3,4,5-Tetrahydrodipicolinate <=> (2S,4S)-4-Hydroxy-2,3,4,5-tetrahydrodipicolinate. 2,3,4,5-Tetrahydrodipicolinate + NAD+ + H2O <=> (2S,4S)-4-Hydroxy-2,3,4,5-tetrahydrodipicolinate + NADH + H+ (R04198, EC 1.17.1.8). Catalysed by 4-hydroxy-tetrahydrodipicolinate reductase: SJPD1_0206.
- 2,3,4,5-Tetrahydrodipicolinate <=> (2S,4S)-4-Hydroxy-2,3,4,5-tetrahydrodipicolinate. 2,3,4,5-Tetrahydrodipicolinate + NADP+ + H2O <=> (2S,4S)-4-Hydroxy-2,3,4,5-tetrahydrodipicolinate + NADPH + H+ (R04199, EC 1.17.1.8). Catalysed by 4-hydroxy-tetrahydrodipicolinate reductase: SJPD1_0206.
- 2,3,4,5-Tetrahydrodipicolinate <=> N-Succinyl-2-L-amino-6-oxoheptanedioate. Succinyl-CoA + 2,3,4,5-Tetrahydrodipicolinate + H2O <=> CoA + N-Succinyl-2-L-amino-6-oxoheptanedioate (R04365, EC 2.3.1.117). Catalysed by 2,3,4,5-tetrahydropyridine-2,6-dicarboxylate N-succinyltransferase: SJPD1_2160.
- N-Succinyl-LL-2,6-diaminoheptanedioate <=> N-Succinyl-2-L-amino-6-oxoheptanedioate. N-Succinyl-LL-2,6-diaminoheptanedioate + 2-Oxoglutarate <=> N-Succinyl-2-L-amino-6-oxoheptanedioate + L-Glutamate (R04475, EC 2.6.1.17). Catalysed by acetylornithine/N-succinyldiaminopimelate aminotransferase: SJPD1_1169.
- Chloroacetaldehyde <=> Chloroacetic acid. Chloroacetaldehyde + NAD+ + H2O <=> Chloroacetic acid + NADH + H+ (R05286, EC 1.2.1.3). Catalysed by aldehyde dehydrogenase (NAD+): SJPD1_0185.
- Chloroacetic acid <=> Glycolate. Chloroacetic acid + H2O <=> Glycolate + Hydrochloric acid (R05287, EC 3.8.1.3). Catalysed by haloacetate dehalogenase: SJPD1_1268.
- trans-3-Chloroallyl aldehyde <=> trans-3-Chloroacrylic acid. trans-3-Chloroallyl aldehyde + H2O <=> trans-3-Chloroacrylic acid + 2 H+ (R05237, EC 1.2.1.3). Catalysed by aldehyde dehydrogenase (NAD+): SJPD1_0185.
- cis-3-Chloroallyl aldehyde <=> cis-3-Chloroacrylic acid. cis-3-Chloroallyl aldehyde + H2O <=> cis-3-Chloroacrylic acid + 2 H+ (R05238, EC 1.2.1.3). Catalysed by aldehyde dehydrogenase (NAD+): SJPD1_0185.
- Tetrachloroethene <=> Trichloroethene. Tetrachloroethene + 2 H+ <=> Trichloroethene + Hydrochloric acid (R05499, EC 1.21.99.5). Catalysed by tetrachloroethene reductive dehalogenase: SJPD1_1504; tetrachloroethene reductive dehalogenase membrane anchor: SJPD1_1505.
- Trichloroethene <=> trans-1,2-Dichloroethene. Trichloroethene + 2 H+ <=> trans-1,2-Dichloroethene + Hydrochloric acid (R05500, EC 1.21.99.5). Catalysed by tetrachloroethene reductive dehalogenase: SJPD1_1504; tetrachloroethene reductive dehalogenase membrane anchor: SJPD1_1505.
- Trichloroethene <=> cis-1,2-Dichloroethene. Trichloroethene + 2 H+ <=> cis-1,2-Dichloroethene + Hydrochloric acid (R05501, EC 1.21.99.5). Catalysed by tetrachloroethene reductive dehalogenase: SJPD1_1504; tetrachloroethene reductive dehalogenase membrane anchor: SJPD1_1505.
- Urea-1-carboxylate <=> CO2. Urea-1-carboxylate + H2O <=> 2 CO2 + 2 Ammonia (R00005, EC 3.5.1.54). Catalysed by allophanate hydrolase: SJPD1_2632.
- Phenylacetonitrile <=> Phenylacetic acid. Phenylacetonitrile + 2 H2O <=> Phenylacetic acid + Ammonia (R07855, EC 3.5.5.1). Catalysed by nitrilase: SJPD1_0596.
- Benzonitrile <=> Benzoate. Benzonitrile + 2 H2O <=> Benzoate + Ammonia (R05591, EC 3.5.5.1). Catalysed by nitrilase: SJPD1_0596.
- 2,4-Diamino-6-nitrotoluene <=> 2,4-Diamino-6-hydroxylaminotoluene (R08034, EC 1.12.99.6). Catalysed by uptake hydrogenase small subunit: SJPD1_1401.
- 2,4-Dimethylphenol <=> 4-Hydroxy-3-methylbenzaldehyde. 2,4-Dimethylphenol + 4 Oxidized azurin + H2O <=> 4-Hydroxy-3-methylbenzaldehyde + 4 Reduced azurin + 4 H+ (R11194, EC 1.17.9.1). Catalysed by 4-cresol dehydrogenase (hydroxylating) flavoprotein subunit: SJPD1_1025.
- 4-Nitrobenzoate <=> 4-Hydroxylaminobenzoate. 4-Nitrobenzoate + 2 NADPH + 2 H+ <=> 4-Hydroxylaminobenzoate + 2 NADP+ + H2O (R13557, EC 1.7.1.-). Catalysed by 4-nitrobenzoate reductase: SJPD1_2741.
- Guanidine <=> Carboxyguanidine. ATP + Guanidine + HCO3- <=> ADP + Orthophosphate + Carboxyguanidine (R13626, EC 6.3.4.26). Catalysed by urea/guanidine carboxylase: SJPD1_2634.
- Carboxyguanidine <=> Urea-1-carboxylate. Carboxyguanidine + H2O <=> Urea-1-carboxylate + Ammonia (R13628, EC 3.5.1.140). Catalysed by carboxyguanidine deiminase: SJPD1_2636; carboxyguanidine deiminase: SJPD1_2635.

Modules complete in this genome:
- Pentose phosphate pathway, non-oxidative phase, fructose-6P => ribose-5P (M00007)
- Dissimilatory nitrate reduction, nitrate => ammonia (M00530)
- Phosphate acetyltransferase-acetate kinase pathway, acetyl-CoA => acetate (M00579)
- Nitrogen fixation, nitrogen => ammonia (M00175)
